664662.50 (emmamglass/Bacterial_Pathogens_GENRE_Database): genome-scale metabolic model of Borreliella bavariensis
File 664662.50.sbml in the GitHub repository emmamglass/Bacterial_Pathogens_GENRE_Database.

The model has 587 reactions, 627 metabolites and 289 genes. Metabolites by compartment: cytosol 579, extracellular 48.
The model file names no subsystems; reactions are grouped by the subsystem or pathway that their identifiers have in BiGG, VMH, KEGG or MetaCyc, so a group may be only a fragment of its pathway.

Subsystems (reactions, genes):
- Reactions with no subsystem: 112, 48
- Purine metabolism: 49, 45
- Exchange and demand reactions: 49, 0
- Pyrimidine metabolism: 48, 31
- Transport: 45, 0
- Aminoacyl-tRNA biosynthesis: 21, 23
- Glycolysis / Gluconeogenesis: 18, 19
- Porphyrin and chlorophyll metabolism: 11, 9
- Glycerophospholipid metabolism: 11, 6
- Amino sugar and nucleotide sugar metabolism: 10, 10
- Fructose and mannose metabolism: 9, 11
- Terpenoid backbone biosynthesis: 9, 8
- Pantothenate and CoA biosynthesis: 9, 6
- Peptidoglycan biosynthesis: 8, 12
- Cysteine and methionine metabolism: 8, 10
- Starch and sucrose metabolism: 7, 9
- Nicotinate and nicotinamide metabolism: 7, 7
- Pentose phosphate pathway: 6, 8
- Selenocompound metabolism: 6, 10
- Propanoate metabolism: 5, 4
- Arginine and proline metabolism: 5, 4
- Drug metabolism - other enzymes: 5, 8
- Ubiquinone and other terpenoid-quinone biosynthesis: 5, 1
- Galactose metabolism: 5, 4
- Steroid biosynthesis: 5, 1
- Chloroalkane and chloroalkene degradation: 5, 2
- D-Glutamine and D-glutamate metabolism: 4, 4
- Riboflavin metabolism: 4, 3
- Vitamin B6 metabolism: 4, 2
- Folate biosynthesis: 4, 1
- Metabolism of xenobiotics by cytochrome P450: 4, 1
- Inositol phosphate metabolism: 4, 1
- One carbon pool by folate: 3, 3
- Thiamine metabolism: 3, 4
- Alanine, aspartate and glutamate metabolism: 3, 2
- Aminobenzoate degradation: 3, 3
- Pyruvate metabolism: 3, 3
- Glycerolipid metabolism: 3, 3
- Methane metabolism: 3, 3
- Nitrogen metabolism: 3, 4
- Glycine, serine and threonine metabolism: 3, 3
- Glutathione metabolism: 3, 1
- Phenylalanine metabolism: 2, 2
- Pentose and glucuronate interconversions: 2, 4
- Glyoxylate and dicarboxylate metabolism: 2, 2
- Streptomycin biosynthesis: 2, 3
- D-Alanine metabolism: 2, 2
- Lysine biosynthesis: 2, 5
- Taurine and hypotaurine metabolism: 2, 2
- Lipoic acid metabolism: 2, 1
- Histidine metabolism: 2, 1
- archaetidylserine and archaetidylethanolamine biosynthesis: 2, 0
- yersiniabactin biosynthesis: 2, 0
- Cyanoamino acid metabolism: 2, 0
- trichloroethene degradation: 2, 0
- Styrene degradation: 1, 1
- Tryptophan metabolism: 1, 1
- Fatty Acid Degradation: 1, 1
- Fatty acid elongation: 1, 1
- Zeatin biosynthesis: 1, 1
- Fatty acid biosynthesis: 1, 2
- molybdenum cofactor biosynthesis: 1, 2
- Sphingolipid metabolism: 1, 1
- Steroid hormone biosynthesis: 1, 1
- Carbon fixation in photosynthetic organisms: 1, 1
- Phenylalanine, tyrosine and tryptophan biosynthesis: 1, 1
- glycerol degradation V: 1, 1
- Synthesis and degradation of ketone bodies: 1, 1
- Sulfur metabolism: 1, 1
- superpathway of coenzyme A biosynthesis III (mammals): 1, 0
- hydrogen production I: 1, 0
- L-methionine degradation II: 1, 0
- lovastatin biosynthesis: 1, 0
- L-phenylalanine degradation III: 1, 0
- nitrogen fixation II (flavodoxin): 1, 0
- nitrogen fixation I (ferredoxin): 1, 0
- pyridoxal 5'-phosphate biosynthesis II: 1, 0
- L-proline biosynthesis II (from arginine): 1, 0
- ethylene biosynthesis III (microbes): 1, 0
- ethylene biosynthesis II (microbes): 1, 0
- superpathway of L-aspartate and L-asparagine biosynthesis: 1, 0
- nitrite-dependent anaerobic methane oxidation: 1, 0
- 4-aminophenol degradation: 1, 0
- L-tyrosine degradation III: 1, 0

Biomass reaction Biomass Reaction: 0.4 Protein biosynthesis + 0.15 RNA transcription + 0.05 DNA replication + 0.05 Lipid + 0.2 Cofactor Pool + 20 H2O + 20 ATP => Biomass + 20 ADP + 20 Phosphate